De Novo Triacylglycerol Biosynthesis TG(14:0/20:1(11Z)/14:0) (PW133649)

Organism: Mus musculus
Category: Metabolic
Propagated by homology from PW017366

Description:
A triglyceride (TG, triacylglycerol, TAG, or triacylglyceride) is an ester derived from glycerol and three fatty acids. Triglycerides are the main constituents of body fat in humans and other animals, as well as vegetable fat. They are also present in the blood to enable the bidirectional transference of adipose fat and blood glucose from the liver, and are a major component of human skin oils. (Wikipedia) De novo biosynthesis of triglycerides is also known as the phosphatidic acid pathway, and it is mainly associated with the liver and adipose tissue. All membrane-localized enzymes are coloured dark green in the image. First, dihydroxyacetone phosphate (or glycerone phosphate) from glycolysis is used by the cytosolic enzyme glycerol-3-phosphate dehydrogenase [NAD(+)] to synthesize sn-glycerol 3-phosphate. Second, the mitochondrial outer membrane enzyme glycerol-3-phosphate acyltransferase esterifies an acyl-group to the sn-1 position of sn-glycerol 3-phosphate to form 1-acyl-sn-glycerol 3-phosphate (lysophosphatidic acid or LPA). The next three steps are localized to the endoplasmic reticulum membrane. The enzyme 1-acyl-sn-glycerol-3-phosphate acyltransferase converts LPA into phosphatidic acid (1,2-diacyl-sn-glycerol 3-phosphate) by esterifying an acyl-group to the sn-2 position of the glycerol backbone. Next, magnesium-dependent phosphatidate phosphatase catalyzes the conversion of phosphatidic acid into diacylglycerol. Last, the enzyme diacylglycerol O-acyltransferase synthesizes triacylglycerol from diacylglycerol and a fatty acyl-CoA.

Reactions among these elements:
1. Dihydroxyacetone phosphate + NADH => Glycerol 3-phosphate + NAD; enzyme: Glycerol-3-phosphate dehydrogenase [NAD(+)], cytoplasmic (Gpd1)
2. Tetradecanoyl-CoA  + Glycerol 3-phosphate => Coenzyme A + LysoPA(14:0/0:0); enzyme: Glycerol-3-phosphate acyltransferase (Gpam), glycerol-3-phosphate acyltransferase
3. LysoPA(14:0/0:0) + Gondoyl-CoA => Coenzyme A + PA(14:0/20:1(11Z)); enzyme: 1-Acyl-sn-glycerol-3-phosphate acyltransferase (Agpat2)
4. PA(14:0/20:1(11Z)) + Water => DG(14:0/20:1(11Z)/0:0) + Phosphate; enzyme: Phosphatidate phosphatase (Lpin1)
5. DG(14:0/20:1(11Z)/0:0) + Tetradecanoyl-CoA  => TG(14:0/20:1(11Z)/14:0) + Coenzyme A; enzyme: Diacylglycerol O-acyltransferase

Proteins:
Glycerol-3-phosphate dehydrogenase [NAD(+)], cytoplasmic (Gpd1, P13707)

Metabolites:
Coenzyme A; DG(14:0/20:1(11Z)/0:0); Dihydroxyacetone phosphate; Glycerol 3-phosphate; Gondoyl-CoA; Hydrogen Ion; LysoPA(14:0/0:0); NAD; NADH; PA(14:0/20:1(11Z)); Phosphate; Tetradecanoyl-CoA ; TG(14:0/20:1(11Z)/14:0); Water